S27_minglc_871_04-11-2021 (andreas-wagner-uzh/community-assembly-2022): Primary bile acid biosynthesis
Organism: an organism or community that the file does not name
4 reactions.
The model file names no subsystems; reactions are grouped by the subsystem or pathway that their identifiers have in BiGG, VMH, KEGG or MetaCyc, so a group may be only a fragment of its pathway.

reaction | equation | compartment | EC | gene rule | PMID
Glycochenodeoxycholate amidohydrolase | H2O + Chenodeoxyglycocholate → Glycine + Chenodeoxycholate | cytosol | - | - | -
Choloyl-CoA:glycine N-choloyltransferase | Glycine + Choloyl-CoA → CoA + Glycocholate | cytosol | - | - | -
Cholate:CoA ligase (AMP-forming) | ATP + CoA + Cholate ⇌ PPi + AMP + Choloyl-CoA | cytosol | - | - | -
R08759 | 5beta-Cholestane-3alpha,7alpha,12alpha,26-tetrol → 2 H+ + 3alpha,7alpha,12alpha-Trihydroxy-5beta-cholestan-26-al | cytosol | - | - | -